AGORA2 Klebsiella pneumoniae KP 11: Transport, periplasmatic (part 3 of 3)
Organism: Klebsiella pneumoniae KP 11
495 reactions.
Reactions are grouped by the subsystem they have in other AGORA2 strains.

329. Melibiose transport in via symport, reversible, periplasmatic (MELIBt2rpp)
   H+ [periplasm] + Melibiose [periplasm] <=> H+ [cytoplasm] + Melibiose [cytoplasm]

330. methanol diffusion extracellular to periplasm (MEOHtex)
   methanol [extracellular] <=> methanol [periplasm]

331. Methanol Diffusion, periplasmatic (MEOHt2pp)
   methanol [periplasm] <=> methanol [cytoplasm]

332. L-methionyl-L-alanine diffusion extracellular to periplasm (METALAtex)
   L-methionyl-L-alanine [extracellular] <=> L-methionyl-L-alanine [periplasm]

333. L-methionyl-L-alanine transport via ABC system, periplasmatic (METALAabcpp)
   ATP [cytoplasm] + H2O [cytoplasm] + L-methionyl-L-alanine [periplasm] => ADP [cytoplasm] + H+ [cytoplasm] + L-methionyl-L-alanine [cytoplasm] + phosphate [cytoplasm]

334. L-methionine-R-sulfoxide diffusion extracellular to periplasm (METSOX_R_Ltex)
   L-methionine-R-sulfoxide [extracellular] <=> L-methionine-R-sulfoxide [periplasm]

335. L-methionine R-oxide transport via ABC system, periplasmatic (METSOX2abcpp)
   ATP [cytoplasm] + H2O [cytoplasm] + L-methionine-R-sulfoxide [periplasm] => ADP [cytoplasm] + H+ [cytoplasm] + L-methionine-R-sulfoxide [cytoplasm] + phosphate [cytoplasm]

336. L-Methionine Sulfoxide diffusion extracellular to periplasm (METSOX_S_Ltex)
   L-Methionine Sulfoxide [extracellular] <=> L-Methionine Sulfoxide [periplasm]

337. L-methionine S-oxide transport via ABC system, periplasmatic (METSOX1abcpp)
   ATP [cytoplasm] + H2O [cytoplasm] + L-Methionine Sulfoxide [periplasm] => ADP [cytoplasm] + H+ [cytoplasm] + L-Methionine Sulfoxide [cytoplasm] + phosphate [cytoplasm]

338. D-Methionine diffusion extracellular to periplasm (MET_Dtex)
   D-Methionine [extracellular] <=> D-Methionine [periplasm]

339. D-methionine transport via ABC system, periplasmatic (METDabcpp)
   ATP [cytoplasm] + H2O [cytoplasm] + D-Methionine [periplasm] => ADP [cytoplasm] + H+ [cytoplasm] + D-Methionine [cytoplasm] + phosphate [cytoplasm]

340. L-methionine diffusion extracellular to periplasm (MET_Ltex)
   L-methionine [extracellular] <=> L-methionine [periplasm]

341. L-methionine transport via ABC system, periplasmatic (METabcpp)
   ATP [cytoplasm] + H2O [cytoplasm] + L-methionine [periplasm] => ADP [cytoplasm] + H+ [cytoplasm] + L-methionine [cytoplasm] + phosphate [cytoplasm]

342. magnesium diffusion extracellular to periplasm (MG2tex)
   magnesium [extracellular] <=> magnesium [periplasm]

343. magnesium transport via ABC system, periplasmatic (MG2abcpp)
   ATP [cytoplasm] + H2O [cytoplasm] + magnesium [periplasm] => ADP [cytoplasm] + H+ [cytoplasm] + magnesium [cytoplasm] + phosphate [cytoplasm]

344. magnesium transport in/out via permease (no H+), periplasmatic (MGt5pp)
   magnesium [cytoplasm] <=> magnesium [periplasm]

345. Menaquinone Secretion/ Uptake (Menaquinone 8), periplasmatic (MK8tpp)
   Menaquinone 8 [cytoplasm] <=> Menaquinone 8 [periplasm]

346. Menaquinone 8 diffusion extracellular to periplasm (MQN8tex)
   Menaquinone 8 [extracellular] <=> Menaquinone 8 [periplasm]

347. Facilitated Diffusion via Aquaporin into Extracellular Space, periplasmatic (MMAt2epp)
   methylammonium [cytoplasm] <=> methylammonium [periplasm]

348. methylammonium diffusion extracellular to periplasm (MMAtex)
   methylammonium [extracellular] <=> methylammonium [periplasm]

349. Mn2+ diffusion extracellular to periplasm (MN2tex)
   Mn2+ [extracellular] <=> Mn2+ [periplasm]

350. manganese transport via ABC system, periplasmatic (MNabcpp)
   ATP [cytoplasm] + H2O [cytoplasm] + Mn2+ [periplasm] => ADP [cytoplasm] + H+ [cytoplasm] + Mn2+ [cytoplasm] + phosphate [cytoplasm]

351. manganese transport in via proton symport, periplasmatic (MNt2pp)
   H+ [periplasm] + Mn2+ [periplasm] => H+ [cytoplasm] + Mn2+ [cytoplasm]

352. D-Mannitol diffusion extracellular to periplasm (MNLtex)
   D-Mannitol [extracellular] <=> D-Mannitol [periplasm]

353. mannitol transport via PEP:Pyr PTS, periplasmatic (MNLptspp)
   D-Mannitol [periplasm] + Phosphoenolpyruvate [cytoplasm] => D-Mannitol 1-phosphate [cytoplasm] + Pyruvate [cytoplasm]

354. 3-(n-Morpholino)Propanesulfonic Acid diffusion extracellular to periplasm (MOPStex)
   3-(n-Morpholino)Propanesulfonic Acid [extracellular] <=> 3-(n-Morpholino)Propanesulfonic Acid [periplasm]

355. MOPS transport via ABC system, periplasmatic (MOPSabcpp)
   ATP [cytoplasm] + H2O [cytoplasm] + 3-(n-Morpholino)Propanesulfonic Acid [periplasm] => ADP [cytoplasm] + H+ [cytoplasm] + 3-(n-Morpholino)Propanesulfonic Acid [cytoplasm] + phosphate [cytoplasm]

356. methanesulfonate diffusion extracellular to periplasm (MSO3tex)
   methanesulfonate [extracellular] <=> methanesulfonate [periplasm]

357. methanesulfonate transport via ABC system (periplasm), periplasmatic (MSO3abcpp)
   ATP [cytoplasm] + H2O [cytoplasm] + methanesulfonate [periplasm] => ADP [cytoplasm] + H+ [cytoplasm] + methanesulfonate [cytoplasm] + phosphate [cytoplasm]

358. Sodium diffusion extracellular to periplasm (NA1tex)
   Sodium [extracellular] <=> Sodium [periplasm]

359. Nicotinic acid transport by proton symport reversible, periplasmatic (NACt2rpp)
   H+ [cytoplasm] + Nicotinate [cytoplasm] <=> H+ [periplasm] + Nicotinate [periplasm]

360. Nicotinate diffusion extracellular to periplasm (NACtex)
   Nicotinate [extracellular] <=> Nicotinate [periplasm]

361. sodium transport out via proton antiport, periplasmatic (NAt3pp)
   H+ [periplasm] + Sodium [cytoplasm] => H+ [cytoplasm] + Sodium [periplasm]

362. Nicotinamide transport by proton symport reversible, periplasmatic (NCAMt2rpp)
   H+ [cytoplasm] + Nicotinamide [cytoplasm] <=> H+ [periplasm] + Nicotinamide [periplasm]

363. Nicotinamide diffusion extracellular to periplasm (NCAMtex)
   Nicotinamide [extracellular] <=> Nicotinamide [periplasm]

364. Nitrosochloramphenicol diffusion extracellular to periplasm (NCHLPHNCLtex)
   Nitrosochloramphenicol [extracellular] <=> Nitrosochloramphenicol [periplasm]

365. Transport of Ammonium ion, periplasmatic (NH4tbpp)
   Ammonium [periplasm] <=> Ammonium [cytoplasm]

366. Ammonium diffusion extracellular to periplasm (NH4tex)
   Ammonium [extracellular] <=> Ammonium [periplasm]

367. nickel diffusion extracellular to periplasm (NI2tex)
   nickel [extracellular] <=> nickel [periplasm]

368. nickel transport via ABC system, periplasmatic (NIabcpp)
   ATP [cytoplasm] + H2O [cytoplasm] + nickel [periplasm] => ADP [cytoplasm] + H+ [cytoplasm] + nickel [cytoplasm] + phosphate [cytoplasm]

369. NMN diffusion extracellular to periplasm (NMNtex)
   NMN [extracellular] <=> NMN [periplasm]

370. NMN permease, periplasmatic (NMNPpp)
   NMN [periplasm] => NMN [cytoplasm]

371. Nitrite diffusion extracellular to periplasm (NO2tex)
   Nitrite [extracellular] <=> Nitrite [periplasm]

372. nitrite transport in via proton symport, reversible, periplasmatic (NO2t2rpp)
   H+ [periplasm] + Nitrite [periplasm] <=> H+ [cytoplasm] + Nitrite [cytoplasm]

373. nitrate transport in via nitrite antiport, periplasmatic (NO3t7pp)
   Nitrite [cytoplasm] + Nitrate [periplasm] => Nitrite [periplasm] + Nitrate [cytoplasm]

374. Nitrate diffusion extracellular to periplasm (NO3tex)
   Nitrate [extracellular] <=> Nitrate [periplasm]

375. nitrate transport via ABC system, periplasmatic (NO3abcpp), EC 3.6.3.26
   ATP [cytoplasm] + H2O [cytoplasm] + Nitrate [periplasm] => ADP [cytoplasm] + H+ [cytoplasm] + Nitrate [cytoplasm] + phosphate [cytoplasm]

376. nitrate transport in via proton symport, periplasmatic (NO3t2pp)
   H+ [periplasm] + Nitrate [periplasm] => H+ [cytoplasm] + Nitrate [cytoplasm]

377. Nitrazepam, Benzalin, Neozepam diffusion extracellular to periplasm (NZPtex)
   Nitrazepam, Benzalin, Neozepam [extracellular] <=> Nitrazepam, Benzalin, Neozepam [periplasm]

378. O2 transport in via diffusion, periplasmatic (O2t5ipp)
   O2 [periplasm] => O2 [cytoplasm]

379. O2 diffusion extracellular to periplasm (O2tex)
   O2 [extracellular] <=> O2 [periplasm]

380. octadecanoate (n-C18:0) diffusion extracellular to periplasm (OCDCAtex)
   octadecanoate (n-C18:0) [extracellular] <=> octadecanoate (n-C18:0) [periplasm]

381. Octadecanoate transport via proton symport, periplasmatic (OCDCAt2pp)
   H+ [periplasm] + octadecanoate (n-C18:0) [periplasm] => H+ [cytoplasm] + octadecanoate (n-C18:0) [cytoplasm]

382. Oxalate secretion by diffusion, periplasmatic (OXAtepp)
   oxalate(2-) [cytoplasm] => oxalate(2-) [periplasm]

383. oxalate(2-) diffusion extracellular to periplasm (OXAtex)
   oxalate(2-) [extracellular] <=> oxalate(2-) [periplasm]

384. Lead diffusion extracellular to periplasm (PBtex)
   Lead [extracellular] <=> Lead [periplasm]

385. Lead (Pb+2) ABC transporter, periplasmatic (PBtpp)
   ATP [cytoplasm] + H2O [cytoplasm] + Lead [cytoplasm] => ADP [cytoplasm] + H+ [cytoplasm] + Lead [periplasm] + phosphate [cytoplasm]

386. p-Cresol diffusion extracellular to periplasm (PCRESOLtex)
   p-Cresol [extracellular] <=> p-Cresol [periplasm]

387. p-cresol transport via proton symport, periplasmatic (PCRESOLt2rpp)
   H+ [periplasm] + p-Cresol [periplasm] <=> H+ [cytoplasm] + p-Cresol [cytoplasm]

388. Protoheme diffusion extracellular to periplasm (PHEMEtex)
   Protoheme [extracellular] <=> Protoheme [periplasm]

389. Heme transport via ABC system, periplasmatic (HEMEtipp)
   ATP [cytoplasm] + H2O [cytoplasm] + Protoheme [periplasm] => ADP [cytoplasm] + H+ [cytoplasm] + Protoheme [cytoplasm] + phosphate [cytoplasm]

390. L-phenylalanine diffusion extracellular to periplasm (PHE_Ltex)
   L-phenylalanine [extracellular] <=> L-phenylalanine [periplasm]

391. L-phenylalanine transport via proton symport, periplasmatic (PHEt2pp)
   H+ [periplasm] + L-phenylalanine [periplasm] => H+ [cytoplasm] + L-phenylalanine [cytoplasm]

392. Transport of L-Phenylalanine  via Diffusion, periplasmatic (PHEtecpp)
   L-phenylalanine [periplasm] <=> L-phenylalanine [cytoplasm]

393. Pimelate diffusion extracellular to periplasm (PIMEtex)
   Pimelate [extracellular] <=> Pimelate [periplasm]

394. pimelate transport via diffusion, reversible, periplasmatic (PIMEtrpp)
   Pimelate [periplasm] <=> Pimelate [cytoplasm]

395. phosphate transport via ABC system, periplasmatic (PIabcpp)
   ATP [cytoplasm] + H2O [cytoplasm] + phosphate [periplasm] => ADP [cytoplasm] + H+ [cytoplasm] + 2 phosphate [cytoplasm]

396. PIt6b irreversible, periplasmatic (PIt6bipp)
   H+ [periplasm] + phosphate [periplasm] => H+ [cytoplasm] + phosphate [cytoplasm]

397. PIt7ir, periplasmatic (PIt7irpp)
   3 Sodium [periplasm] + phosphate [periplasm] => 3 Sodium [cytoplasm] + phosphate [cytoplasm]

398. hydrogenphosphate diffusion extracellular to periplasm (PItex)
   phosphate [extracellular] <=> phosphate [periplasm]

399. (R)-Pantothenate diffusion extracellular to periplasm (PNTO_Rtex)
   (R)-Pantothenate [extracellular] <=> (R)-Pantothenate [periplasm]

400. Pantothenate sodium symporter, periplasmatic (PNTOt4pp)
   Sodium [periplasm] + (R)-Pantothenate [periplasm] => Sodium [cytoplasm] + (R)-Pantothenate [cytoplasm]

401. Diphosphate exporter, periplasmatic (PPItepp)
   Diphosphate [cytoplasm] => Diphosphate [periplasm]

402. Diphosphate diffusion extracellular to periplasm (PPItex)
   Diphosphate [extracellular] <=> Diphosphate [periplasm]

403. Phenylpropanoate diffusion extracellular to periplasm (PPPNtex)
   Phenylpropanoate [extracellular] <=> Phenylpropanoate [periplasm]

404. 3-phenylpropionate transport via proton symport, reversible, periplasmatic (PPPNt2rpp)
   H+ [periplasm] + Phenylpropanoate [periplasm] <=> H+ [cytoplasm] + Phenylpropanoate [cytoplasm]

405. L-proline diffusion extracellular to periplasm (PRO_Ltex)
   L-proline [extracellular] <=> L-proline [periplasm]

406. Transport of Proline via Pat4, periplasmatic (PROPAT4tepp)
   L-proline [periplasm] <=> L-proline [cytoplasm]

407. L-proline transport via ABC system, periplasmatic (PROabcpp)
   ATP [cytoplasm] + H2O [cytoplasm] + L-proline [periplasm] => ADP [cytoplasm] + H+ [cytoplasm] + phosphate [cytoplasm] + L-proline [cytoplasm]

408. L proline transport in via proton symport, periplasmatic (PROt2pp)
   H+ [periplasm] + L-proline [periplasm] => H+ [cytoplasm] + L-proline [cytoplasm]

409. Na+/Proline-L Symporter, periplasmatic (PROt4pp)
   Sodium [periplasm] + L-proline [periplasm] => Sodium [cytoplasm] + L-proline [cytoplasm]

410. Putrescine diffusion extracellular to periplasm (PTRCtex)
   Putrescine [extracellular] <=> Putrescine [periplasm]

411. Putrescine-ABC transport, periplasmatic (PTRCabcpp), EC 3.6.3.31
   ATP [cytoplasm] + H2O [cytoplasm] + Putrescine [periplasm] => ADP [cytoplasm] + H+ [cytoplasm] + phosphate [cytoplasm] + Putrescine [cytoplasm]

412. R406 diffusion extracellular to periplasm (R406tex)
   R406 [extracellular] <=> R406 [periplasm]

413. R788 (Fostamatinib) diffusion extracellular to periplasm (R788tex)
   R788 (Fostamatinib) [extracellular] <=> R788 (Fostamatinib) [periplasm]

414. Raffinose diffusion extracellular to periplasm (RAFFINtex)
   Raffinose [extracellular] <=> Raffinose [periplasm]

415. raffinose transport via ABC system (import), periplasmatic (RAFFabcpp)
   ATP [cytoplasm] + H2O [cytoplasm] + Raffinose [periplasm] => ADP [cytoplasm] + H+ [cytoplasm] + phosphate [cytoplasm] + Raffinose [cytoplasm]

416. Riboflavin diffusion extracellular to periplasm (RIBFLVtex)
   Riboflavin [extracellular] <=> Riboflavin [periplasm]

417. riboflavin transport in via proton symport reversible, periplasmatic (RIBFLVt2rpp)
   H+ [periplasm] + Riboflavin [periplasm] <=> H+ [cytoplasm] + Riboflavin [cytoplasm]

418. D-ribose diffusion extracellular to periplasm (RIB_Dtex)
   D-ribose [extracellular] <=> D-ribose [periplasm]

419. D-ribose transport via ABC system, periplasmatic (RIBabcpp), EC 3.6.3.17
   ATP [cytoplasm] + H2O [cytoplasm] + D-ribose [periplasm] => ADP [cytoplasm] + H+ [cytoplasm] + phosphate [cytoplasm] + D-ribose [cytoplasm]

420. D-ribose transport out via ABC system, periplasmatic (RIBABCtepp)
   ATP [cytoplasm] + H2O [cytoplasm] + D-ribose [cytoplasm] => ADP [cytoplasm] + H+ [cytoplasm] + phosphate [cytoplasm] + D-ribose [periplasm]

421. L-Rhamnose diffusion extracellular to periplasm (RMNtex)
   L-Rhamnose [extracellular] <=> L-Rhamnose [periplasm]

422. L-rhamnose transport via proton symport, periplasmatic (RMNt2pp)
   H+ [periplasm] + L-Rhamnose [periplasm] <=> H+ [cytoplasm] + L-Rhamnose [cytoplasm]

423. Salicin diffusion extracellular to periplasm (SALCNtex)
   Salicin [extracellular] <=> Salicin [periplasm]

424. salicin transport via PEP:Pyr PTS, periplasmatic (SALCptspp)
   Phosphoenolpyruvate [cytoplasm] + Salicin [periplasm] => Pyruvate [cytoplasm] + Salicin 6-phosphate [cytoplasm]

425. D-glucitol diffusion extracellular to periplasm (SBT_Dtex)
   D-glucitol [extracellular] <=> D-glucitol [periplasm]

426. D sorbitol transport via PEPPyr PTS, periplasmatic (SBTptspp)
   Phosphoenolpyruvate [cytoplasm] + D-glucitol [periplasm] => Pyruvate [cytoplasm] + D-Sorbitol 6-phosphate [cytoplasm]

427. selenite diffusion extracellular to periplasm (SELNItex)
   selenite [extracellular] <=> selenite [periplasm]

428. selenate diffusion extracellular to periplasm (SELtex)
   selenate [extracellular] <=> selenate [periplasm]

429. D-serine diffusion extracellular to periplasm (SER_Dtex)
   D-serine [extracellular] <=> D-serine [periplasm]

430. d_Serine transport via proton symport, periplasmatic (DSERt2rpp)
   H+ [periplasm] + D-serine [periplasm] <=> H+ [cytoplasm] + D-serine [cytoplasm]

431. L-serine diffusion extracellular to periplasm (SER_Ltex)
   L-serine [extracellular] <=> L-serine [periplasm]

432. Major Facilitator (Mfs) Tcdb:2.A.18.8.1, periplasmatic (r2471pp)
   H+ [periplasm] + L-serine [periplasm] => H+ [cytoplasm] + L-serine [cytoplasm]

433. Major Facilitator (Mfs) Tcdb:2.A.1.44.1, periplasmatic (r2526pp)
   L-serine [periplasm] <=> L-serine [cytoplasm]

434. Siroheme diffusion extracellular to periplasm (SHEMEtex)
   Siroheme [extracellular] <=> Siroheme [periplasm]

435. Siroheme transport via ABC system, periplasmatic (SHEMEabcpp)
   ATP [cytoplasm] + H2O [cytoplasm] + Siroheme [periplasm] => ADP [cytoplasm] + H+ [cytoplasm] + phosphate [cytoplasm] + Siroheme [cytoplasm]

436. sulfate diffusion extracellular to periplasm (SO4tex)
   sulfate [extracellular] <=> sulfate [periplasm]

437. sulfate transport in via proton symport, periplasmatic (SO4t2pp)
   H+ [periplasm] + sulfate [periplasm] <=> H+ [cytoplasm] + sulfate [cytoplasm]

438. sulfate transport via ABC system, periplasmatic (SULabcpp), EC 3.6.3.25
   ATP [cytoplasm] + H2O [cytoplasm] + sulfate [periplasm] => ADP [cytoplasm] + H+ [cytoplasm] + phosphate [cytoplasm] + sulfate [cytoplasm]

439. Spermidine diffusion extracellular to periplasm (SPMDtex)
   Spermidine [extracellular] <=> Spermidine [periplasm]

440. spermidine transport via ABC system, periplasmatic (SPMDabcpp), EC 3.6.3.31
   ATP [cytoplasm] + H2O [cytoplasm] + Spermidine [periplasm] => ADP [cytoplasm] + H+ [cytoplasm] + phosphate [cytoplasm] + Spermidine [cytoplasm]

441. L-Sorbose diffusion extracellular to periplasm (SRB_Ltex)
   L-Sorbose [extracellular] <=> L-Sorbose [periplasm]

442. L-sorbose transport via ABC system, periplasmatic (SRB_Labcpp)
   ATP [cytoplasm] + H2O [cytoplasm] + L-Sorbose [periplasm] => ADP [cytoplasm] + H+ [cytoplasm] + phosphate [cytoplasm] + L-Sorbose [cytoplasm]

443. Stachyose diffusion extracellular to periplasm (STYStex)
   Stachyose [extracellular] <=> Stachyose [periplasm]

444. stachyose transport via ABC system (import), periplasmatic (STYSabcpp)
   ATP [cytoplasm] + H2O [cytoplasm] + Stachyose [periplasm] => ADP [cytoplasm] + H+ [cytoplasm] + phosphate [cytoplasm] + Stachyose [cytoplasm]

445. Succinate diffusion extracellular to periplasm (SUCCtex)
   Succinate [extracellular] <=> Succinate [periplasm]

446. succinate transport via proton symport (2 H), periplasmatic (SUCCt2_2pp)
   2 H+ [periplasm] + Succinate [periplasm] => 2 H+ [cytoplasm] + Succinate [cytoplasm]

447. Succinate transport via diffusion, periplasmatic (SUCCtpp)
   Succinate [cytoplasm] <=> Succinate [periplasm]

448. Succintate transport via proton symport (3 H), periplasmatic (SUCCt2_3pp)
   3 H+ [periplasm] + Succinate [periplasm] => 3 H+ [cytoplasm] + Succinate [cytoplasm]

449. Sucrose diffusion extracellular to periplasm (SUCRtex)
   Sucrose [extracellular] <=> Sucrose [periplasm]

450. sucrose transport via PEP:Pyr PTS, periplasmatic (SUCptspp)
   Phosphoenolpyruvate [cytoplasm] + Sucrose [periplasm] => Pyruvate [cytoplasm] + Sucrose 6-phosphate [cytoplasm]

451. sulfoacetate diffusion extracellular to periplasm (SULFACtex)
   sulfoacetate [extracellular] <=> sulfoacetate [periplasm]

452. sulfoacetate transport via ABC system, periplasmatic (SULFACabcpp)
   ATP [cytoplasm] + H2O [cytoplasm] + sulfoacetate [periplasm] => ADP [cytoplasm] + H+ [cytoplasm] + phosphate [cytoplasm] + sulfoacetate [cytoplasm]

453. Taurine diffusion extracellular to periplasm (TAURtex)
   Taurine [extracellular] <=> Taurine [periplasm]

454. taurine transport via ABC system, periplasmatic (TAURabcpp), EC 3.6.3.36
   ATP [cytoplasm] + H2O [cytoplasm] + Taurine [periplasm] => ADP [cytoplasm] + H+ [cytoplasm] + phosphate [cytoplasm] + Taurine [cytoplasm]

455. Taurocholate diffusion extracellular to periplasm (TCHOLAtex)
   taurocholate [extracellular] <=> taurocholate [periplasm]

456. taurochenodeoxycholate diffusion extracellular to periplasm (TDCHOLAtex)
   taurochenodeoxycholate [extracellular] <=> taurochenodeoxycholate [periplasm]

457. Taurodeoxycholic acid diffusion extracellular to periplasm (TDECHOLAtex)
   Taurodeoxycholic acid [extracellular] <=> Taurodeoxycholic acid [periplasm]

458. Thiamin diffusion extracellular to periplasm (THMtex)
   Thiamin [extracellular] <=> Thiamin [periplasm]

459. thiamine transport via ABC system, periplasmatic (THMabcpp)
   ATP [cytoplasm] + H2O [cytoplasm] + Thiamin [periplasm] => ADP [cytoplasm] + H+ [cytoplasm] + phosphate [cytoplasm] + Thiamin [cytoplasm]

460. Thiamine Transport in via Proton Antiport, periplasmatic (THMt3pp)
   H+ [cytoplasm] + Thiamin [periplasm] <=> H+ [periplasm] + Thiamin [cytoplasm]

461. L-threonine diffusion extracellular to periplasm (THR_Ltex)
   L-threonine [extracellular] <=> L-threonine [periplasm]

462. L-threonine reversible transport via proton symport, periplasmatic (THRt2rpp)
   H+ [periplasm] + L-threonine [periplasm] <=> H+ [cytoplasm] + L-threonine [cytoplasm]

463. Thymidine diffusion extracellular to periplasm (THYMDtex)
   Thymidine [extracellular] <=> Thymidine [periplasm]

464. Thymidine Transport in via Proton Symport Reversible, periplasmatic (THMDt2rpp)
   H+ [periplasm] + Thymidine [periplasm] <=> H+ [cytoplasm] + Thymidine [cytoplasm]

465. Trimethylamine N-oxide diffusion extracellular to periplasm (TMAOtex)
   Trimethylamine N-oxide [extracellular] <=> Trimethylamine N-oxide [periplasm]

466. trimethylamine diffusion extracellular to periplasm (TMAtex)
   trimethylamine [extracellular] <=> trimethylamine [periplasm]

467. Trimethylamine transport via proton symport, reversible, periplasmatic (TMAt2rpp)
   H+ [periplasm] + trimethylamine [periplasm] <=> H+ [cytoplasm] + trimethylamine [cytoplasm]

468. Trehalose diffusion extracellular to periplasm (TREtex)
   Trehalose [extracellular] <=> Trehalose [periplasm]

469. trehalose transport via PEP:Pyr PTS, periplasmatic (TREptspp), EC 2.7.1.69
   Phosphoenolpyruvate [cytoplasm] + Trehalose [periplasm] => Pyruvate [cytoplasm] + alpha,alpha-Trehalose 6-phosphate [cytoplasm]

470. L-tryptophan diffusion extracellular to periplasm (TRP_Ltex)
   L-tryptophan [extracellular] <=> L-tryptophan [periplasm]

471. L-tryptophan reversible transport via proton symport, periplasmatic (TRPt2rpp)
   H+ [periplasm] + L-tryptophan [periplasm] <=> H+ [cytoplasm] + L-tryptophan [cytoplasm]

472. thiosulfate(2-) diffusion extracellular to periplasm (TSULtex)
   thiosulfate(2-) [extracellular] <=> thiosulfate(2-) [periplasm]

473. thiosulfate transport via ABC system, periplasmatic (TSULabcpp), EC 3.6.3.25
   ATP [cytoplasm] + H2O [cytoplasm] + thiosulfate(2-) [periplasm] => ADP [cytoplasm] + H+ [cytoplasm] + phosphate [cytoplasm] + thiosulfate(2-) [cytoplasm]

474. tetradecanoate (n-C14:0) diffusion extracellular to periplasm (TTDCAtex)
   tetradecanoate (n-C14:0) [extracellular] <=> tetradecanoate (n-C14:0) [periplasm]

475. Tetradecanoate transport via proton symport, periplasmatic (TTDCAt2pp)
   H+ [periplasm] + tetradecanoate (n-C14:0) [periplasm] => H+ [cytoplasm] + tetradecanoate (n-C14:0) [cytoplasm]

476. tyraminium diffusion extracellular to periplasm (TYMtex)
   Tyramine [extracellular] <=> Tyramine [periplasm]

477. Tyramine transport in via proton symport reversible, periplasmatic (TYMt2rpp)
   H+ [periplasm] + Tyramine [periplasm] <=> H+ [cytoplasm] + Tyramine [cytoplasm]

478. L-tyrosine diffusion extracellular to periplasm (TYR_Ltex)
   L-tyrosine [extracellular] <=> L-tyrosine [periplasm]

479. L-tyrosine reversible transport via proton symport, periplasmatic (TYRt2rpp)
   H+ [periplasm] + L-tyrosine [periplasm] <=> H+ [cytoplasm] + L-tyrosine [cytoplasm]

480. uracil diffusion extracellular to periplasm (URAtex)
   uracil [extracellular] <=> uracil [periplasm]

481. uracil transport in via proton symport, periplasmatic (URAt2pp)
   H+ [periplasm] + uracil [periplasm] => H+ [cytoplasm] + uracil [cytoplasm]

482. Urea diffusion extracellular to periplasm (UREAtex)
   Urea [extracellular] <=> Urea [periplasm]

483. Urea Transport via Facilitate Diffusion, periplasmatic (UREAtpp)
   Urea [periplasm] <=> Urea [cytoplasm]

484. Uridine diffusion extracellular to periplasm (URItex)
   Uridine [extracellular] <=> Uridine [periplasm]

485. Uridine Transport in via Proton Symport Reversible, periplasmatic (URIt2rpp)
   H+ [periplasm] + Uridine [periplasm] <=> H+ [cytoplasm] + Uridine [cytoplasm]

486. L-valine diffusion extracellular to periplasm (VAL_Ltex)
   L-valine [extracellular] <=> L-valine [periplasm]

487. L-valine transport via ABC system, periplasmatic (VALabcpp)
   ATP [cytoplasm] + H2O [cytoplasm] + L-valine [periplasm] => ADP [cytoplasm] + H+ [cytoplasm] + phosphate [cytoplasm] + L-valine [cytoplasm]

488. L-valine reversible transport via proton symport, periplasmatic (VALt2rpp)
   H+ [periplasm] + L-valine [periplasm] <=> H+ [cytoplasm] + L-valine [cytoplasm]

489. Xanthine diffusion extracellular to periplasm (XANtex)
   Xanthine [extracellular] <=> Xanthine [periplasm]

490. xanthine transport in via proton symport, periplasmatic (XANt2pp)
   H+ [periplasm] + Xanthine [periplasm] => H+ [cytoplasm] + Xanthine [cytoplasm]

491. Xylooligosaccharide, xylotetraose diffusion extracellular to periplasm (XYLOTTRtex)
   Xylooligosaccharide, xylotetraose [extracellular] <=> Xylooligosaccharide, xylotetraose [periplasm]

492. Xylotetraose transport via ABC system, periplasmatic (XYLOTTRabcpp)
   ATP [cytoplasm] + H2O [cytoplasm] + Xylooligosaccharide, xylotetraose [periplasm] => ADP [cytoplasm] + H+ [cytoplasm] + phosphate [cytoplasm] + Xylooligosaccharide, xylotetraose [cytoplasm]

493. aldehydo-D-xylose diffusion extracellular to periplasm (XYL_Dtex)
   aldehydo-D-xylose [extracellular] <=> aldehydo-D-xylose [periplasm]

494. D-xylose transport via ABC system, periplasmatic (XYLabcpp)
   ATP [cytoplasm] + H2O [cytoplasm] + aldehydo-D-xylose [periplasm] => ADP [cytoplasm] + H+ [cytoplasm] + phosphate [cytoplasm] + aldehydo-D-xylose [cytoplasm]

495. D-Xylose Reversible Transport, periplasmatic (XYLtpp)
   aldehydo-D-xylose [periplasm] <=> aldehydo-D-xylose [cytoplasm]